Folate metabolism in an organism or community that the file does not name
Subsystem of RECON4_modified (SysBioChalmers/EnzymeConstrained_humanModels), a genome-scale metabolic model of an organism or community that the file does not name. It holds 69 reactions and 27 genes.

reaction | equation | compartment | EC | gene rule | PMID
HMR_3925 | dihydrobiopterin + H+ + NADH ⇌ NAD+ + tetrahydrobiopterin | cytosol | 1.5.1.34 | QDPR | -
HMR_4654 | folate + H+ + NADH ⇌ dihydrofolate + NAD+ | cytosol | 1.5.1.3 | DHFR2 or DHFR | -
HMR_4332 | dihydrofolate + H+ + NADH ⇌ NAD+ + THF | cytosol | 1.5.1.3 | DHFR2 or DHFR | -
HMR_3972 | formaldehyde + THF → 5,10-methylene-THF + H2O | cytosol | - | - | -
HMR_4442 | 5,10-methenyl-THF + NADPH ⇌ 5,10-methylene-THF + NADP+ | cytosol | 1.5.1.5 | MTHFD1 | -
HMR_4446 | 5,10-methylene-THF + H+ + NADPH → 5-methyl-THF + NADP+ | cytosol | 1.5.1.20 | MTHFR | -
HMR_4448 | 5,10-methylene-THF + H+ + NADH → 5-methyl-THF + NAD+ | cytosol | 1.5.1.20 | MTHFR | -
HMR_8144 | 5,10-methenyl-THF + NADH ⇌ 5,10-methylene-THF + NAD+ | cytosol | 1.5.1.5 | MTHFD1 or ENSG00000244681 | -
HMR_4333 | dihydrofolate + H+ + NADPH ⇌ NADP+ + THF | cytosol | 1.5.1.3 | DHFR2 or DHFR | -
HMR_4338 | ATP + formate + THF → 10-formyl-THF + ADP + Pi | cytosol | 3.5.4.9, 6.3.4.3 | MTHFD1 or ENSG00000176115 or ENSG00000176134 or ENSG00000182021 | -
HMR_4336 | 10-formyl-THF + H2O + NADP+ → CO2 + H+ + NADPH + THF | cytosol | 1.5.1.6 | ALDH1L2 or ALDH1L1 | -
HMR_8108 | 4 ATP + 4 glutamate + THF → 4 ADP + pentaglutamyl-folate(THF) + 4 Pi | cytosol | 6.3.2.17 | FPGS | -
HMR_8109 | ATP + glutamate + pentaglutamyl-folate(THF) → ADP + hexaglutamyl-folate(THF) + Pi | cytosol | 6.3.2.17 | FPGS | -
HMR_8110 | ATP + glutamate + hexaglutamyl-folate(THF) → ADP + heptaglutamyl-folate(THF) + Pi | cytosol | 6.3.2.17 | FPGS | -
HMR_4503 | 10-formyl-THF + H+ ⇌ 5,10-methenyl-THF + H2O | cytosol | 3.5.4.9 | MTHFD1 | -
HMR_3929 | 5,10-methenyl-THF + NH3 ⇌ 5-formiminotetrahydrofolate + H+ | cytosol | 4.3.1.4 | FTCD | -
HMR_7908 | 10-formyl-THF + 4 ATP + 4 glutamate → 10-formyl-THF-glu(5) + 4 ADP + 4 Pi | cytosol | 6.3.2.17 | FPGS | -
HMR_7910 | 10-formyl-THF-glu(5) + ATP + glutamate → 10-formyl-THF-glu(6) + ADP + Pi | cytosol | 6.3.2.17 | FPGS | -
HMR_7912 | 10-formyl-THF-glu(6) + ATP + glutamate → 10-formyl-THF-glu(7) + ADP + Pi | cytosol | 6.3.2.17 | FPGS | -
HMR_4655 | folate + H+ + NADPH ⇌ dihydrofolate + NADP+ | cytosol | 1.5.1.3 | DHFR2 or DHFR | -
HMR_8105 | 4 ATP + dihydrofolate + 4 glutamate → 4 ADP + pentaglutamyl-folate(DHF) + 4 Pi | cytosol | 6.3.2.17 | FPGS | -
HMR_8106 | ATP + glutamate + pentaglutamyl-folate(DHF) → ADP + hexaglutamyl-folate(DHF) + Pi | cytosol | 6.3.2.17 | FPGS | -
HMR_8107 | ATP + glutamate + hexaglutamyl-folate(DHF) → ADP + heptaglutamyl-folate(DHF) + Pi | cytosol | 6.3.2.17 | FPGS | -
Folylpolyglutamate Synthetase (Dhf) | ATP + glutamate + hexaglutamyl-folate(DHF) → ADP + H+ + heptaglutamyl-folate(DHF) + Pi | cytosol | 6.3.2.17 | FPGS | 10777604
Folylpolyglutamate Synthetase (Dhf) | ATP + glutamate + pentaglutamyl-folate(DHF) → ADP + H+ + hexaglutamyl-folate(DHF) + Pi | cytosol | 6.3.2.17 | FPGS | 10777604
HMR_4656 | folate + H+ + NADPH → dihydrofolate + NADP+ | mitochondria | 1.5.1.3 | DHFR2 or DHFR | -
HMR_4335 | dihydrofolate + H+ + NADPH ⇌ NADP+ + THF | mitochondria | 1.5.1.3 | DHFR2 or DHFR | -
HMR_3923 | glycine + NAD+ + THF → 5,10-methylene-THF + CO2 + H+ + NADH + NH3 | mitochondria | 1.8.1.4, 2.1.2.10 | DLD or GCSH or AMT or GLDC | -
HMR_4440 | 5,10-methenyl-THF + NADH ⇌ 5,10-methylene-THF + NAD+ | mitochondria | 1.5.1.15 | MTHFD2 or PRPF31 or MTHFD2L or ENSG00000181260 | -
HMR_4444 | 5,10-methenyl-THF + NADPH ⇌ 5,10-methylene-THF + NADP+ | mitochondria | 1.5.1.5 | MTHFD2 | -
HMR_4340 | ATP + formate + THF → 10-formyl-THF + ADP + Pi | mitochondria | 3.5.4.9, 6.3.4.3 | MTHFD2 or MTHFD1L or MTHFD2L | -
HMR_4505 | 10-formyl-THF + H+ ⇌ 5,10-methenyl-THF + H2O | mitochondria | 3.5.4.9 | MTHFD2 or MTHFD1L or MTHFD2L | -
HMR_4665 | 5,10-methenyl-THF + H2O → 5-formyl-THF + H+ | mitochondria | 2.1.2.10 | AMT | -
HMR_4666 | 5-formyl-THF + ATP + H+ → 5,10-methenyl-THF + ADP + Pi | mitochondria | 6.3.3.2 | MTHFS | -
HMR_7909 | 10-formyl-THF + 4 ATP + 4 glutamate → 10-formyl-THF-glu(5) + 4 ADP + 4 Pi | mitochondria | 6.3.2.17 | FPGS | -
HMR_7911 | 10-formyl-THF-glu(5) + ATP + glutamate → 10-formyl-THF-glu(6) + ADP + Pi | mitochondria | 6.3.2.17 | FPGS | -
HMR_7913 | 10-formyl-THF-glu(6) + ATP + glutamate → 10-formyl-THF-glu(7) + ADP + Pi | mitochondria | 6.3.2.17 | FPGS | -
HMR_8115 | 4 ATP + 4 glutamate + THF → 4 ADP + pentaglutamyl-folate(THF) + 4 Pi | mitochondria | 6.3.2.17 | FPGS | -
HMR_8116 | ATP + glutamate + pentaglutamyl-folate(THF) → ADP + hexaglutamyl-folate(THF) + Pi | mitochondria | 6.3.2.17 | FPGS | -
HMR_8117 | ATP + glutamate + hexaglutamyl-folate(THF) → ADP + heptaglutamyl-folate(THF) + Pi | mitochondria | 6.3.2.17 | FPGS | -
HMR_8112 | 4 ATP + dihydrofolate + 4 glutamate → 4 ADP + pentaglutamyl-folate(DHF) + 4 Pi | mitochondria | 6.3.2.17 | FPGS | -
HMR_8113 | ATP + glutamate + pentaglutamyl-folate(DHF) → ADP + hexaglutamyl-folate(DHF) + Pi | mitochondria | 6.3.2.17 | FPGS | -
HMR_8114 | ATP + glutamate + hexaglutamyl-folate(DHF) → ADP + heptaglutamyl-folate(DHF) + Pi | mitochondria | 6.3.2.17 | FPGS | -
Folylpolyglutamate Synthetase (Dhf), Mitochondrial | ATP + glutamate + hexaglutamyl-folate(DHF) → ADP + H+ + heptaglutamyl-folate(DHF) + Pi | mitochondria | 6.3.2.17 | FPGS | 10777604
Folylpolyglutamate Synthetase (Dhf), Mitochondrial | ATP + glutamate + pentaglutamyl-folate(DHF) → ADP + H+ + hexaglutamyl-folate(DHF) + Pi | mitochondria | 6.3.2.17 | FPGS | 10777604
5-Formyltetrahydrofolate:L-Glutamate N-Formiminotransferase | 5-formyl-THF + glutamate → N-formimino-L-glutamate + THF | cytosol | 2.1.2.5 | FTCD | -
HMR_7145 | GTP + H2O → cPMP + PPi | cytosol | 4.1.99.18 | MOCS1 | -
HMR_7146 | cPMP + 2 PAPS → molybdopterin + 2 PAP | cytosol | - | MOCS2 | -
HMR_7147 | ATP + molybdopterin → adenylated molybdopterin + PPi | cytosol | 2.7.7.75 | GPHN | -
HMR_7922 | 10-formyl-THF-glu(7) + H2O → 10-formyl-THF-glu(6) + glutamate | extracellular | 3.4.19.9 | GGH | -
HMR_7921 | 10-formyl-THF-glu(6) + H2O → 10-formyl-THF-glu(5) + glutamate | extracellular | 3.4.19.9 | GGH | -
HMR_7920 | 10-formyl-THF-glu(5) + 4 H2O → 10-formyl-THF + 4 glutamate | extracellular | 3.4.19.9 | GGH | -
HMR_7925 | 10-formyl-THF-glu(7) + H2O → 10-formyl-THF-glu(6) + glutamate | lysosome | 3.4.19.9 | GGH | -
HMR_7919 | 10-formyl-THF-glu(6) + H2O → 10-formyl-THF-glu(5) + glutamate | lysosome | 3.4.19.9 | GGH | -
HMR_7916 | 10-formyl-THF-glu(5) + 4 H2O → 10-formyl-THF + 4 glutamate | lysosome | 3.4.19.9 | GGH | -
HMR_8139 | H2O + heptaglutamyl-folate(DHF) → glutamate + hexaglutamyl-folate(DHF) | extracellular | 3.4.19.9 | GGH | -
HMR_8135 | H2O + hexaglutamyl-folate(DHF) → glutamate + pentaglutamyl-folate(DHF) | extracellular | 3.4.19.9 | GGH | -
HMR_8129 | 4 H2O + pentaglutamyl-folate(DHF) → dihydrofolate + 4 glutamate | extracellular | 3.4.19.9 | GGH | -
HMR_8140 | H2O + heptaglutamyl-folate(DHF) → glutamate + hexaglutamyl-folate(DHF) | lysosome | 3.4.19.9 | GGH | -
HMR_8136 | H2O + hexaglutamyl-folate(DHF) → glutamate + pentaglutamyl-folate(DHF) | lysosome | 3.4.19.9 | GGH | -
HMR_8130 | 4 H2O + pentaglutamyl-folate(DHF) → dihydrofolate + 4 glutamate | lysosome | 3.4.19.9 | GGH | -
HMR_8141 | H2O + heptaglutamyl-folate(THF) → glutamate + hexaglutamyl-folate(THF) | extracellular | 3.4.19.9 | GGH | -
HMR_8137 | H2O + hexaglutamyl-folate(THF) → glutamate + pentaglutamyl-folate(THF) | extracellular | 3.4.19.9 | GGH | -
HMR_8132 | 4 H2O + pentaglutamyl-folate(THF) → 4 glutamate + THF | extracellular | 3.4.19.9 | GGH | -
HMR_8142 | H2O + heptaglutamyl-folate(THF) → glutamate + hexaglutamyl-folate(THF) | lysosome | 3.4.19.9 | GGH | -
HMR_8138 | H2O + hexaglutamyl-folate(THF) → glutamate + pentaglutamyl-folate(THF) | lysosome | 3.4.19.9 | GGH | -
HMR_8133 | 4 H2O + pentaglutamyl-folate(THF) → 4 glutamate + THF | lysosome | 3.4.19.9 | GGH | -
HMR_8143 | 5-formyl-THF + ATP + H+ → 5,10-methenyl-THF + ADP + Pi | cytosol | 6.3.3.2 | MTHFS | -
HMR_8758 | formate + NAD+ → CO2 + H+ + NADH | cytosol | 1.5.1.6 | ALDH1L2 or ALDH1L1 | -